One subsystem of Phyllobacterium_sp_MAG_01_testmultiplegenomes (TheMEMOLab/SalmonMicrobialGenomeAtlas_SMGA), a genome-scale metabolic model of an organism or community that the file does not name: 7 reactions and 8 genes.

- 5-Deoxy glucuronic acid <=> 2-deoxy-5-keto-D-gluconic acid in the cytosol. 5-deoxy-glucuronate isomerase (EC 5.3.1.-), encoded by Phyllobacterium_sp._MAG_01__testmultiplegenomes.RAST.CDS.3778.
- ATP + 2-deoxy-5-keto-D-gluconic acid => ADP + 6-phosphonato-5-dehydro-2-deoxy-D-gluconate(3-) + proton in the cytosol. 2-Deoxy-5-Keto-D-gluconate kinase (EC 2.7.1.92), encoded by Phyllobacterium_sp._MAG_01__testmultiplegenomes.RAST.CDS.3782.
- Water + 1D-myo-inositol 1-phosphate(2-) => myo-inositol + hydrogenphosphate in the cytosol. Myo-Inositol 1-Phosphatase (EC 3.1.3.25), encoded by Phyllobacterium_sp._MAG_01__testmultiplegenomes.RAST.CDS.4049.
- myo-inositol + Nicotinamide adenine dinucleotide => 2-Inosose + proton + Nicotinamide adenine dinucleotide - reduced in the cytosol. inositol 2 dehydrogenase (EC 1.1.1.18), encoded by (Phyllobacterium_sp._MAG_01__testmultiplegenomes.RAST.CDS.3067 or Phyllobacterium_sp._MAG_01__testmultiplegenomes.RAST.CDS.3784 or Phyllobacterium_sp._MAG_01__testmultiplegenomes.RAST.CDS.2681) or Phyllobacterium_sp._MAG_01__testmultiplegenomes.RAST.CDS.3785 or (Phyllobacterium_sp._MAG_01__testmultiplegenomes.RAST.CDS.2681 or Phyllobacterium_sp._MAG_01__testmultiplegenomes.RAST.CDS.3784 or Phyllobacterium_sp._MAG_01__testmultiplegenomes.RAST.CDS.3067).
- 2-Inosose => D-2,3-Diketo 4-deoxy-epi-inositol + Water in the cytosol. 2-Inosose dehydratase (EC 4.2.1.44), encoded by Phyllobacterium_sp._MAG_01__testmultiplegenomes.RAST.CDS.3780.
- Water + 1D-myo-inositol 3-phosphate(2-) => myo-inositol + hydrogenphosphate in the cytosol. Myo-Inositol 3-Phosphatase (EC 3.1.3.25), encoded by Phyllobacterium_sp._MAG_01__testmultiplegenomes.RAST.CDS.4049.
- Water + 1D-myo-inositol 4-phosphate(2-) => myo-inositol + hydrogenphosphate in the cytosol. Myo-Inositol 4-Phosphatase (EC 3.1.3.25), encoded by Phyllobacterium_sp._MAG_01__testmultiplegenomes.RAST.CDS.4049.

Genes: Phyllobacterium_sp._MAG_01__testmultiplegenomes.RAST.CDS.3780, Phyllobacterium_sp._MAG_01__testmultiplegenomes.RAST.CDS.3778, Phyllobacterium_sp._MAG_01__testmultiplegenomes.RAST.CDS.3782, Phyllobacterium_sp._MAG_01__testmultiplegenomes.RAST.CDS.3067, Phyllobacterium_sp._MAG_01__testmultiplegenomes.RAST.CDS.3784, Phyllobacterium_sp._MAG_01__testmultiplegenomes.RAST.CDS.2681, Phyllobacterium_sp._MAG_01__testmultiplegenomes.RAST.CDS.3785, Phyllobacterium_sp._MAG_01__testmultiplegenomes.RAST.CDS.4049

Subsystem: Inositol phosphate metabolism